G3M19 (sirno/niche_expansion_data): Murein Biosynthesis
Organism: an organism or community that the file does not name
11 reactions and 8 genes.
The model file names no subsystems; reactions are grouped by the subsystem or pathway that their identifiers have in BiGG, VMH, KEGG or MetaCyc, so a group may be only a fragment of its pathway.

1. Murein D,D-carboxypeptidase (murein5p3p) (periplasm), EC 3.4.16.4
   H2O + Two linked disacharide pentapeptide and tripeptide murein units (uncrosslinked, middle of chain) => D-Alanine + Two linked disacharide tetrapeptide and tripeptide murein units (uncrosslinked, middle of chain)  (periplasm)
   Genes: SEED_fig_6666666_304746_peg_1333 or SEED_fig_6666666_304746_peg_1793 or SEED_fig_6666666_304746_peg_2662

2. Murein polymerizing transglycosylase
   2 Undecaprenyl-diphospho-N-acetylmuramoyl-(N-acetylglucosamine)-L-ala-D-glu-meso-2,6-diaminopimeloyl-D-ala-D-ala [cytosol] => 2 H+ [cytosol] + 2 Undecaprenyl diphosphate [cytosol] + Two linked disacharide pentapeptide murein units (uncrosslinked, middle of chain) [periplasm]
   Genes: SEED_fig_6666666_304746_peg_1912 or SEED_fig_6666666_304746_peg_3558 or SEED_fig_6666666_304746_peg_956

3. Murein crosslinking transpeptidase 1A:(A2pm->D-ala) (periplasm)
   Two linked disacharide pentapeptide murein units (uncrosslinked, middle of chain) => D-Alanine + Two disacharide linked murein units, pentapeptide crosslinked tetrapeptide (A2pm->D-ala) (middle of chain)  (periplasm)
   Genes: SEED_fig_6666666_304746_peg_2013

4. Murein D,D-carboxypeptidase (murein5px4p) (periplasm), EC 3.4.16.4
   H2O + Two disacharide linked murein units, pentapeptide crosslinked tetrapeptide (A2pm->D-ala) (middle of chain) => D-Alanine + Two disacharide linked murein units, tetrapeptide corsslinked tetrapeptide (A2pm->D-ala) (middle of chain)  (periplasm)
   Genes: SEED_fig_6666666_304746_peg_1333 or SEED_fig_6666666_304746_peg_1793 or SEED_fig_6666666_304746_peg_2662

5. Murein crosslinking transpeptidase 1B:(A2pm->A2pm) (periplasm)
   Two linked disacharide pentapeptide murein units (uncrosslinked, middle of chain) => D-Alanyl-D-alanine + Two disacharide linked murein units, pentapeptide corsslinked tripeptide (A2pm->A2pm) (middle of chain)  (periplasm)
   Genes: SEED_fig_6666666_304746_peg_2013

6. Murein L,D-carboxypeptidase (murein5px3p) (periplasm), EC 3.4.17.13
   H2O + Two disacharide linked murein units, pentapeptide corsslinked tripeptide (A2pm->A2pm) (middle of chain) => D-Alanyl-D-alanine + Two disacharide linked murein units, tripeptide crosslinked tripeptide (A2pm->A2pm) (middle of chain)  (periplasm)

7. Murein D,D-carboxypeptidase (murein5p5p) (periplasm), EC 3.4.16.4
   H2O + Two linked disacharide pentapeptide murein units (uncrosslinked, middle of chain) => D-Alanine + Two linked disacharide pentapeptide and tetrapeptide murein units (uncrosslinked, middle of chain)  (periplasm)
   Genes: SEED_fig_6666666_304746_peg_1333 or SEED_fig_6666666_304746_peg_1793 or SEED_fig_6666666_304746_peg_2662

8. Murein D,D-carboxypeptidase (murein5p4p) (periplasm), EC 3.4.16.4
   H2O + Two linked disacharide pentapeptide and tetrapeptide murein units (uncrosslinked, middle of chain) => D-Alanine + Two linked disacharide tetrapeptide murein units (uncrosslinked, middle of chain)  (periplasm)
   Genes: SEED_fig_6666666_304746_peg_1333 or SEED_fig_6666666_304746_peg_1793 or SEED_fig_6666666_304746_peg_2662

9. Murein polymerizing transglycosylase 2 (three linked units)
   Undecaprenyl-diphospho-N-acetylmuramoyl-(N-acetylglucosamine)-L-ala-D-glu-meso-2,6-diaminopimeloyl-D-ala-D-ala [cytosol] + Two linked disacharide pentapeptide murein units (uncrosslinked, middle of chain) [periplasm] => H+ [cytosol] + Undecaprenyl diphosphate [cytosol] + Three linked disacharide pentapeptide murein units (uncrosslinked, middle of chain) [periplasm]
   Genes: SEED_fig_6666666_304746_peg_1912 or SEED_fig_6666666_304746_peg_471

10. Murein crosslinking transpeptidase 1A:(A2pm->D-ala) (periplasm)
   Three linked disacharide pentapeptide murein units (uncrosslinked, middle of chain) => 2 D-Alanine + Three disacharide linked murein units (pentapeptide crosslinked tetrapeptide (A2pm->D-ala) tetrapeptide corsslinked tetrapeptide (A2pm->D-ala)) (middle of chain)  (periplasm)
   Genes: SEED_fig_6666666_304746_peg_2013

11. Murein D,D-carboxypeptidase (murein5px4px4p) (periplasm), EC 3.4.16.4
   H2O + Three disacharide linked murein units (pentapeptide crosslinked tetrapeptide (A2pm->D-ala) tetrapeptide corsslinked tetrapeptide (A2pm->D-ala)) (middle of chain) => D-Alanine + Three disacharide linked murein units (tetrapeptide crosslinked tetrapeptide (A2pm->D-ala) & tetrapeptide corsslinked tetrapeptide (A2pm->D-ala)) (middle of chain)  (periplasm)
   Genes: SEED_fig_6666666_304746_peg_1333 or SEED_fig_6666666_304746_peg_1793 or SEED_fig_6666666_304746_peg_2662

Genes: SEED_fig_6666666_304746_peg_2013, SEED_fig_6666666_304746_peg_1333, SEED_fig_6666666_304746_peg_1793, SEED_fig_6666666_304746_peg_2662, SEED_fig_6666666_304746_peg_1912, SEED_fig_6666666_304746_peg_3558, SEED_fig_6666666_304746_peg_956, SEED_fig_6666666_304746_peg_471